# Cardiolipin Biosynthesis CL(20:4(5Z,8Z,11Z,14Z)/16:0/18:1(9Z)/20:4(5Z,8Z,11Z,14Z)) (SMP0233514)

Organism: Homo sapiens
Category: Metabolite Pathway / Metabolic

## Summary
Cardiolipin (CL) is an important component of the inner mitochondrial membrane where it constitutes about 20% of the total lipid composition. It is essential for the optimal function of numerous enzymes that are involved in mitochondrial energy metabolism (Wikipedia). Cardiolipin biosynthesis occurs mainly in the mitochondria, but there also exists an alternative synthesis route for CDP-diacylglycerol that takes place in the endoplasmic reticulum. This second route may supplement this pathway. All membrane-localized enzymes are coloured dark green in the image. First, dihydroxyacetone phosphate (or glycerone phosphate) from glycolysis is used by the cytosolic enzyme glycerol-3-phosphate dehydrogenase [NAD(+)] to synthesize sn-glycerol 3-phosphate. Second, the mitochondrial outer membrane enzyme glycerol-3-phosphate acyltransferase esterifies an acyl-group to the sn-1 position of sn-glycerol 3-phosphate to form 1-acyl-sn-glycerol 3-phosphate (lysophosphatidic acid or LPA). Third, the enzyme 1-acyl-sn-glycerol-3-phosphate acyltransferase converts LPA into phosphatidic acid (PA or 1,2-diacyl-sn-glycerol 3-phosphate) by esterifying an acyl-group to the sn-2 position of the glycerol backbone. PA is then transferred to the inner mitochondrial membrane to continue cardiolipin synthesis. Fourth, magnesium-dependent phosphatidate cytidylyltransferase catalyzes the conversion of PA into CDP-diacylglycerol. Fifth, CDP-diacylglycerol--glycerol-3-phosphate 3-phosphatidyltransferase synthesizes phosphatidylglycerophosphate (PGP). Sixth, phosphatidylglycerophosphatase and protein-tyrosine phosphatase dephosphorylates PGP to form phosphatidylglycerol (PG). Last, cardiolipin synthase catalyzes the synthesis of cardiolipin by transferring a phosphatidyl group from a second CDP-diacylglycerol to PG. It requires a divalent metal cation cofactor.

## Reactions among these elements
1. Cytidine triphosphate + PA(20:4(5Z,8Z,11Z,14Z)/16:0) => Pyrophosphate + CDP-DG(20:4(5Z,8Z,11Z,14Z)/16:0); enzyme: Phosphatidate cytidylyltransferase 2 (CDS2)
2. Dihydroxyacetone phosphate + NADH => Glycerol 3-phosphate + NAD; enzyme: Glycerol-3-phosphate dehydrogenase [NAD(+)], cytoplasmic (GPD1)
3. CDP-DG(20:4(5Z,8Z,11Z,14Z)/16:0) + Glycerol 3-phosphate => PGP(20:4(5Z,8Z,11Z,14Z)/16:0) + Cytidine monophosphate; enzyme: CDP-diacylglycerol--glycerol-3-phosphate 3-phosphatidyltransferase, mitochondrial (PGS1)
4. Arachidonyl-CoA + Glycerol 3-phosphate => Coenzyme A + LysoPA(20:4(5Z,8Z,11Z,14Z)/0:0); enzyme: Glycerol-3-phosphate acyltransferase (GPAM)

## Proteins
Glycerol-3-phosphate dehydrogenase [NAD(+)], cytoplasmic (GPD1, P21695); 1-Acyl-sn-glycerol-3-phosphate acyltransferase epsilon (AGPAT5, Q9NUQ2); Phosphatidate cytidylyltransferase 2 (CDS2, O95674); CDP-diacylglycerol--glycerol-3-phosphate 3-phosphatidyltransferase, mitochondrial (PGS1, Q32NB8); Phosphatidylglycerophosphatase and protein-tyrosine phosphatase 1 (PTPMT1, Q8WUK0); Cardiolipin synthase (CRLS1, Q9UJA2); Glycerol-3-phosphate acyltransferase

## Genes in the diagram
GPAM

## Metabolites
Arachidonyl-CoA; CDP-DG(18:1(9Z)/20:4(5Z,8Z,11Z,14Z)); CDP-DG(20:4(5Z,8Z,11Z,14Z)/16:0); Coenzyme A; Cytidine monophosphate; Cytidine triphosphate; Dihydroxyacetone phosphate; Glycerol 3-phosphate; Hydrogen Ion; LysoPA(20:4(5Z,8Z,11Z,14Z)/0:0); NAD; NADH; PA(20:4(5Z,8Z,11Z,14Z)/16:0); PG(16:0/16:0); PGP(20:4(5Z,8Z,11Z,14Z)/16:0); Phosphate; Pyrophosphate; Water

## References
PMID 16678169, PMID 21173190, PMID 22409430, PMID 16460752, PMID 24549054, PMID 7772607, PMID 14702039, PMID 17974005